One subsystem of KBase model GCF_000145275.1, a genome-scale metabolic model of Clostridium cellulovorans 743B: 3 reactions and 7 genes.
The model file names no subsystems; reactions are grouped by the subsystem or pathway that their identifiers have in BiGG, VMH, KEGG or MetaCyc, so a group may be only a fragment of its pathway.

1. 3-Hydroxypropionyl-CoA hydro-lyase, EC 4.2.1.116, 4.2.1.17
   3-Hydroxypropanoyl-CoA ⇌ H2O + Acrylyl-CoA  (cytosol)
   Genes: CLOCEL_RS20550 and CLOCEL_RS17185 and CLOCEL_RS20555 and CLOCEL_RS20560 and CLOCEL_RS13500

2. L-aspartate 1-carboxy-lyase (beta-alanine-forming), EC 4.1.1.11, 4.1.1.15
   L-Aspartate + H+ → CO2 + beta-Alanine  (cytosol)
   Genes: CLOCEL_RS18780

3. (R)-Pantoate:beta-alanine ligase (AMP-forming), EC 6.3.2.1
   ATP + beta-Alanine + Pantoate → PPi + AMP + 2 H+ + PAN  (cytosol)
   Genes: CLOCEL_RS18785

Genes: CLOCEL_RS20550, CLOCEL_RS17185, CLOCEL_RS20555, CLOCEL_RS20560, CLOCEL_RS13500, CLOCEL_RS18780, CLOCEL_RS18785

Subsystem: beta-Alanine metabolism